Chloroalkane and chloroalkene degradation in Lacticaseibacillus rhamnosus
Subsystem of Lactobacillus rhamnosus strain Lrh43 (Tjmoutinho/Lactobacillus), a genome-scale metabolic model of Lacticaseibacillus rhamnosus. It holds 3 reactions and 3 genes.
The model file names no subsystems; reactions are grouped by the subsystem or pathway that their identifiers have in BiGG, VMH, KEGG or MetaCyc, so a group may be only a fragment of its pathway.

- NAD + trans-3-Chloro-2-propene-1-ol ⇌ NADH + H+ + 3-Chloroallyl aldehyde in the cytosol. trans-3-Chloro-2-propene-1-ol:NAD+ oxidoreductase (EC 1.1.1.1), encoded by 47715_._175_._peg_._2788 or 47715_._175_._peg_._948.
- NAD + cis-3-Chloro-2-propene-1-ol ⇌ NADH + H+ + cis-3-Chloroallyl aldehyde in the cytosol. cis-3-Chloro-2-propene-1-ol:NAD+ oxidoreductase (EC 1.1.1.1), encoded by 47715_._175_._peg_._2788 or 47715_._175_._peg_._948.
- H2O + Dichloromethane ⇌ Formaldehyde + 2 H+ + 2 Cl- in the cytosol. dichloromethane chloride-lyase (adding H2O; chloride-hydrolysing; formaldehyde-forming) (EC 4.5.1.3), encoded by 47715_._175_._peg_._3179.

Genes: 47715_._175_._peg_._2788, 47715_._175_._peg_._948, 47715_._175_._peg_._3179